1100700.0 (lanl/friendlyNets): biotin biosynthesis I
Organism: Limnohabitans sp. 2KL-3
9 reactions and 6 genes.
The model file names no subsystems; reactions are grouped by the subsystem or pathway that their identifiers have in BiGG, VMH, KEGG or MetaCyc, so a group may be only a fragment of its pathway.

- S-Adenosyl-L-methionine + Malonyl-acyl-carrierprotein- <-> S-Adenosyl-homocysteine + Malonyl-acp-methyl-ester in the cytosol. rxn41452_c0 (EC 2.1.1.197), encoded by WP_089957550.1.
- Malonyl-acp-methyl-ester + Malonyl-acyl-carrierprotein- <-> CO2 + ACP + 3-Ketoglutaryl-ACP-methyl-ester in the cytosol. 3-oxo-glutaryl-[acp] methyl ester synthase, encoded by WP_089954969.1.
- 3-Ketoglutaryl-ACP-methyl-ester + NADPH + H+ <-> 3-Hydroxyglutaryl-ACP-methyl-ester + NADP in the cytosol. 3-oxo-glutaryl-[acp] methyl ester reductase (EC 1.1.1.100), encoded by WP_089954972.1.
- 3-Hydroxyglutaryl-ACP-methyl-ester -> H2O + Enoylglutaryl-ACP-methyl-esters in the cytosol. RXN-11477 (EC 4.2.1.59), encoded by WP_089958243.1.
- Enoylglutaryl-ACP-methyl-esters + NADPH + H+ <-> Glutaryl-ACP-methyl-esters + NADP in the cytosol. RXN-11478 (EC 1.3.1.10), encoded by WP_089962648.1.
- Malonyl-acyl-carrierprotein- + Glutaryl-ACP-methyl-esters -> CO2 + ACP + 3-Ketopimeloyl-ACP-methyl-esters in the cytosol. RXN-11479 (EC 2.3.1.41), no gene assigned.
- 3-Ketopimeloyl-ACP-methyl-esters + NADPH + H+ <-> NADP + 3-hydroxypimeloyl-ACP-methyl-esters in the cytosol. 3-oxo-pimeloyl-[acp] methyl ester reductase (EC 1.1.1.100), encoded by WP_194944826.1 or WP_089954972.1.
- 3-hydroxypimeloyl-ACP-methyl-esters -> H2O + Enoylpimeloyl-ACP-methyl-esters in the cytosol. RXN-11481 (EC 4.2.1.59), encoded by WP_089958243.1.
- Enoylpimeloyl-ACP-methyl-esters + NADPH + H+ <-> O-[S-(6-methoxycarbonylhexanoyl)pantetheine-4'-phosphoryl]-L-serine(1-) residue + NADP in the cytosol. RXN-11482 (EC 1.3.1.10), encoded by WP_089962648.1.

Genes: WP_089954972.1, WP_089962648.1, WP_089958243.1, WP_089954969.1, WP_089957550.1, WP_194944826.1